KBase model GCF_000006765.1: Lysine biosynthesis
Organism: Pseudomonas aeruginosa PAO1
8 reactions and 5 genes.
The model file names no subsystems; reactions are grouped by the subsystem or pathway that their identifiers have in BiGG, VMH, KEGG or MetaCyc, so a group may be only a fragment of its pathway.

- L-2-Amino-6-oxopimelate → H2O + H+ + tetrahydrodipicolinate in the cytosol. rxn03012 (EC 3.5.99.-), no gene assigned.
- CoA + N-Succinyl-L-2-amino-6-oxopimelate → H2O + Succinyl-CoA + tetrahydrodipicolinate in the cytosol. Succinyl-CoA:2,3,4,5-tetrahydropyridine-2,6-dicarboxylate N-succinyltransferase (EC 2.3.1.117), encoded by dapD.
- H2O + N-Succinyl-L-2,6-diaminopimelate ⇌ Succinate + LL-2,6-Diaminopimelate in the cytosol. N-Succinyl-LL-2,6-diaminoheptanedioate amidohydrolase (EC 3.5.1.18), encoded by dapE.
- LL-2,6-Diaminopimelate ⇌ meso-2,6-Diaminopimelate in the cytosol. LL-2,6-Diaminoheptanedioate 2-epimerase (EC 5.1.1.7), encoded by dapF.
- ATP + meso-2,6-Diaminopimelate + UDP-N-acetylmuramoyl-L-alanyl-D-glutamate → ADP + Phosphate + H+ + UDP-N-acetylmuramoyl-L-alanyl-D-gamma-glutamyl-meso-2-6-diaminopimelate in the cytosol. UDP-N-acetylmuramoyl-L-alanyl-D-glutamate:(L)-meso-2,6-diaminoheptanedioate gamma-ligase (ADP-forming) (EC 6.3.2.13), encoded by murE.
- ATP + Ala-Ala + UDP-N-acetylmuramoyl-L-alanyl-D-gamma-glutamyl-meso-2-6-diaminopimelate → ADP + Phosphate + H+ + UDP-N-acetylmuramoyl-L-alanyl-D-glutamyl-6-carboxy-L-lysyl-D-alanyl- D-alanine in the cytosol. UDP-N-acetylmuramoyl-L-alanyl-D-glutamyl-meso-2,6-diaminoheptanedioate:D-alanyl-D-alanine ligase(ADP-forming) (EC 6.3.2.10, 6.3.2.15), no gene assigned.
- H+ + meso-2,6-Diaminopimelate → CO2 + L-Lysine in the cytosol. meso-2,6-diaminoheptanedioate carboxy-lyase (L-lysine-forming) (EC 4.1.1.20), encoded by lysA.
- NADPH + H+ + Dihydrodipicolinate → NADP + tetrahydrodipicolinate in the cytosol. 2,3,4,5-Tetrahydrodipicolinate:NADP+ oxidoreductase (EC 1.3.1.26), no gene assigned.